One subsystem of Path2Models BMID000000140878, a genome-scale metabolic model of Eggerthella lenta (strain ATCC 25559 / DSM 2243 / JCM 9979 / NCTC 11813 / VPI 0255): 1 reaction and 1 gene.
The model assigns no subsystems; reactions are grouped by the KEGG pathway of their KEGG reaction, so a group may be only a fragment of its pathway. Arrows are two-way because the pipeline did not curate directions.

- 3 H(+) + urea-1-carboxylate + H2O <=> 2 CO(2) + 2 NH4(+) in the intracellular. urea-1-carboxylate amidohydrolase (EC 3.5.1.54), encoded by MetaCyc_GHWY_187_MONOMER. KEGG R00005.

Subsystem: Atrazine degradation